Organism: Mus musculus
Category: Metabolite Pathway / Metabolic

## Description
A triglyceride (TG, triacylglycerol, TAG, or triacylglyceride) is an ester derived from glycerol and three fatty acids. Triglycerides are the main constituents of body fat in humans and other animals, as well as vegetable fat. They are also present in the blood to enable the bidirectional transference of adipose fat and blood glucose from the liver, and are a major component of human skin oils. (Wikipedia) De novo biosynthesis of triglycerides is also known as the phosphatidic acid pathway, and it is mainly associated with the liver and adipose tissue. All membrane-localized enzymes are coloured dark green in the image. First, dihydroxyacetone phosphate (or glycerone phosphate) from glycolysis is used by the cytosolic enzyme glycerol-3-phosphate dehydrogenase [NAD(+)] to synthesize sn-glycerol 3-phosphate. Second, the mitochondrial outer membrane enzyme glycerol-3-phosphate acyltransferase esterifies an acyl-group to the sn-1 position of sn-glycerol 3-phosphate to form 1-acyl-sn-glycerol 3-phosphate (lysophosphatidic acid or LPA). The next three steps are localized to the endoplasmic reticulum membrane. The enzyme 1-acyl-sn-glycerol-3-phosphate acyltransferase converts LPA into phosphatidic acid (1,2-diacyl-sn-glycerol 3-phosphate) by esterifying an acyl-group to the sn-2 position of the glycerol backbone. Next, magnesium-dependent phosphatidate phosphatase catalyzes the conversion of phosphatidic acid into diacylglycerol. Last, the enzyme diacylglycerol O-acyltransferase synthesizes triacylglycerol from diacylglycerol and a fatty acyl-CoA.

## Reactions among these elements
1. Dihydroxyacetone phosphate + NADH => Glycerol 3-phosphate + NAD; catalysed by Glycerol-3-phosphate dehydrogenase [NAD(+)], cytoplasmic (Gpd1)
2. Isoeicosanoyl-CoA + Glycerol 3-phosphate => Coenzyme A + LysoPA(i-20:0/0:0); catalysed by Glycerol-3-phosphate acyltransferase (Gpam)
3. LysoPA(i-20:0/0:0) + Anteisopentacosanoyl-CoA => Coenzyme A + PA(i-20:0/a-25:0); catalysed by 1-Acyl-sn-glycerol-3-phosphate acyltransferase
4. PA(i-20:0/a-25:0) + Water => DG(i-20:0/a-25:0/0:0) + Phosphate; catalysed by Phosphatidate phosphatase
5. DG(i-20:0/a-25:0/0:0) + Stearoyl-CoA => TG(i-20:0/a-25:0/18:0) + Coenzyme A; catalysed by Diacylglycerol O-acyltransferase

## Proteins
Glycerol-3-phosphate dehydrogenase [NAD(+)], cytoplasmic (Gpd1, P13707)

## Metabolites
Anteisopentacosanoyl-CoA; Coenzyme A; DG(i-20:0/a-25:0/0:0); Dihydroxyacetone phosphate; Glycerol 3-phosphate; Hydrogen Ion; Isoeicosanoyl-CoA; LysoPA(i-20:0/0:0); NAD; NADH; PA(i-20:0/a-25:0); Phosphate; Stearoyl-CoA; TG(i-20:0/a-25:0/18:0); Water

## References
PMID 3027100, PMID 3755721, PMID 3015943, PMID 1721057, PMID 16682971, PMID 16141072, PMID 9299423, PMID 14656967, PMID 15367102, PMID 11792863, PMID 11138012, PMID 9789033

Pathway: De Novo Triacylglycerol Biosynthesis TG(i-20:0/a-25:0/18:0) (SMP0147798)